seed:Calvin-Benson cycle in Escherichia coli K-12
Subsystem of Escherichia coli str. K-12 substr. MG1655 merged with RP_model_1_1 (brsynth/rptools), a genome-scale metabolic model of Escherichia coli K-12. It holds 6 reactions and 11 genes.
The model file names no subsystems; reactions are grouped by the subsystem or pathway that their identifiers have in BiGG, VMH, KEGG or MetaCyc, so a group may be only a fragment of its pathway.

- D-ribulose 5-phosphate <-> D-xylulose 5-phosphate in the cytoplasm. R243773E7 (EC 5.1.3.1), encoded by RPE_ECOLI or SGCE_ECOLI.
- D-fructose 6-phosphate + D-glyceraldehyde 3-phosphate <-> D-xylulose 5-phosphate + D-erythrose 4-phosphate in the cytoplasm. RE0EE43EC (EC 2.2.1.1), encoded by TKT1_ECOLI or TKT2_ECOLI.
- H(+) + NADH + 3-phospho-D-glyceroyl phosphate <-> D-glyceraldehyde 3-phosphate + NAD(+) + phosphate in the cytoplasm. R95BAE1CE (EC 1.2.1.12, 1.2.1.59), encoded by G3P1_ECOLI.
- D-glyceraldehyde 3-phosphate <-> dihydroxyacetone phosphate in the cytoplasm. R9FED80B1 (EC 5.3.1.1), encoded by TPIS_ECOLI.
- D-fructose 1,6-bisphosphate <-> D-glyceraldehyde 3-phosphate + dihydroxyacetone phosphate in the cytoplasm. RAFECFB27 (EC 4.1.2.13), encoded by ALF1_ECOLI or ALF_ECOLI or YDJI_ECOLI.
- H2O + D-fructose 1,6-bisphosphate -> D-fructose 6-phosphate + phosphate in the cytoplasm. R9699FFEC (EC 3.1.3.11, 3.1.3.7), encoded by F16PA_ECOLI or GLPX_ECOLI.

Genes: RPE_ECOLI, SGCE_ECOLI, G3P1_ECOLI, F16PA_ECOLI, GLPX_ECOLI, TPIS_ECOLI, ALF1_ECOLI, ALF_ECOLI, YDJI_ECOLI, TKT1_ECOLI, TKT2_ECOLI